EMBL GEMs Hoeflea olei JC234: Tyrosine metabolism
Organism: Hoeflea olei JC234
5 reactions and 4 genes.
The model file names no subsystems; reactions are grouped by the subsystem or pathway that their identifiers have in BiGG, VMH, KEGG or MetaCyc, so a group may be only a fragment of its pathway.

1. 4 Hydroxyphenylpyruvateoxygen oxidoreductase, EC 1.13.11.27
   3-(4-Hydroxyphenyl)pyruvate + O2 -> CO2 + Homogentisate  (cytosol)
   Genes: WP_066179141.1

2. Homogentisateoxygen 1 2 oxidoreductase  decyclizing, EC 1.13.11.5
   O2 + Homogentisate -> H+ + 4 Maleylacetoacetate  (cytosol)
   Genes: WP_083220172.1

3. Maleylacetoacetate isomerase, EC 5.2.1.2
   4 Maleylacetoacetate -> 4 Fumarylacetoacetate  (cytosol)
   Genes: WP_066177087.1

4. Fumarylacetoacetase, EC 3.7.1.2
   H2O + 4 Fumarylacetoacetate -> Acetoacetate + Fumarate + H+  (cytosol)

5. 2-hydroxyhepta-2,4-diene-1,7-dioate isomerase
   2-Hydroxyhepta-2-4-dienedioate <-> 2-Oxohept-3-ene-1,7-dioate  (cytosol)
   Genes: WP_066183229.1

Genes: WP_066179141.1, WP_083220172.1, WP_066183229.1, WP_066177087.1